1432_or_mb1_mdr_rdr_dp_mb2_lib_bz_fix (JorgeAEP/JorgeEspejel_MasterThesis): Anaplerotic Reactions
Organism: an organism or community that the file does not name
7 reactions and 8 genes.
The model file names no subsystems; reactions are grouped by the subsystem or pathway that their identifiers have in BiGG, VMH, KEGG or MetaCyc, so a group may be only a fragment of its pathway.

1. Isocitrate lyase (ICL), EC 4.1.3.1
   Isocitrate -> Glyoxylate + Succinate  (cytosol)
   Genes: KOCFGI_03929
   Rhea 13245, 13246; KEGG R00479; MetaNetX MNXR100789

2. Malate synthase (MALS), EC 2.3.3.9
   Acetyl-CoA + Glyoxylate + H2O -> CoA + H+ + L-Malate  (cytosol)
   Genes: KOCFGI_03261
   Rhea 18181, 18182; KEGG R00472; MetaNetX MNXR101347

3. Malic enzyme (NAD) (ME1), EC 1.1.1.38, 1.1.1.39
   L-Malate + NAD+ -> CO2 + NADH + Pyruvate  (cytosol)
   Genes: KOCFGI_01441
   Rhea 12653, 12654; KEGG R00214; MetaNetX MNXR101446

4. Malic enzyme (NADP) (ME2), EC 1.1.1.40
   L-Malate + NADP+ -> CO2 + NADPH + Pyruvate  (cytosol)
   Genes: KOCFGI_01441 or KOCFGI_03607
   Rhea 18253, 18254; KEGG R00216; MetaNetX MNXR101443

5. Inorganic diphosphatase (PPA), EC 3.6.1.1
   H2O + Diphosphate -> H+ + 2 Phosphate  (cytosol)
   Genes: KOCFGI_00093 or KOCFGI_01017 or KOCFGI_02976
   Rhea 24576, 24577; KEGG R00004; MetaNetX MNXR100808

6. Inorganic triphosphatase (PPA2), EC 3.6.1.25
   H2O + Inorganic triphosphate -> H+ + Phosphate + Diphosphate  (cytosol)
   Genes: KOCFGI_00093 or KOCFGI_01017
   Rhea 14157, 14158; KEGG R00138; MetaNetX MNXR103069

7. Phosphoenolpyruvate carboxykinase (PPCK), EC 4.1.1.49
   ATP + Oxaloacetate -> ADP + CO2 + Phosphoenolpyruvate  (cytosol)
   Genes: KOCFGI_03242
   Rhea 18617, 18618; KEGG R00341; MetaNetX MNXR103099

Genes: KOCFGI_03929, KOCFGI_03261, KOCFGI_01441, KOCFGI_03607, KOCFGI_00093, KOCFGI_01017, KOCFGI_02976, KOCFGI_03242